Pentose phosphate pathway in Clostridium cellulovorans 743B
Subsystem of KBase model GCF_000145275.1, a genome-scale metabolic model of Clostridium cellulovorans 743B. It holds 13 reactions and 16 genes.
The model file names no subsystems; reactions are grouped by the subsystem or pathway that their identifiers have in BiGG, VMH, KEGG or MetaCyc, so a group may be only a fragment of its pathway.

1. ATP:D-ribose 5-phosphotransferase, EC 2.7.1.15
   ATP + D-Ribose ⇌ ADP + H+ + ribose-5-phosphate  (cytosol)
   Genes: CLOCEL_RS07640
   KEGG R01051

2. D-ribose-5-phosphate aldose-ketose-isomerase, EC 5.3.1.6
   ribose-5-phosphate ⇌ D-Ribulose5-phosphate  (cytosol)
   Genes: CLOCEL_RS15340
   KEGG R01056

3. D-Ribulose-5-phosphate 3-epimerase, EC 5.1.3.1
   D-Ribulose5-phosphate ⇌ D-Xylulose5-phosphate  (cytosol)
   Genes: CLOCEL_RS09425
   KEGG R01529

4. Sedoheptulose-7-phosphate:D-glyceraldehyde-3-phosphate glycolaldehyde transferase, EC 2.2.1.1
   Glyceraldehyde3-phosphate + Sedoheptulose7-phosphate ⇌ ribose-5-phosphate + D-Xylulose5-phosphate  (cytosol)
   Genes: CLOCEL_RS06270 or CLOCEL_RS06325 or CLOCEL_RS06320
   KEGG R01641

5. ATP:D-ribose-5-phosphate diphosphotransferase, EC 2.7.6.1
   ATP + ribose-5-phosphate ⇌ AMP + H+ + PRPP  (cytosol)
   Genes: CLOCEL_RS17385 and CLOCEL_RS07725 and CLOCEL_RS19060
   KEGG R01049

6. D-Ribose 1,5-phosphomutase, EC 5.4.2.2, 5.4.2.7
   Ribose 1-phosphate ⇌ ribose-5-phosphate  (cytosol)
   Genes: CLOCEL_RS21530
   KEGG R01057

7. ATP:2-dehydro-3-deoxy-D-gluconate 6-phosphotransferase, EC 2.7.1.178, 2.7.1.45
   ATP + 2-keto-3-deoxygluconate ⇌ ADP + H+ + 2-Keto-3-deoxy-6-phosphogluconate  (cytosol)
   Genes: CLOCEL_RS11320
   KEGG R01541

8. 2-dehydro-3-deoxy-D-gluconate-6-phosphate D-glyceraldehyde-3-phosphate-lyase, EC 4.1.2.-, 4.1.2.14
   2-Keto-3-deoxy-6-phosphogluconate ⇌ Pyruvate + Glyceraldehyde3-phosphate  (cytosol)
   Genes: CLOCEL_RS11315
   KEGG R05605

9. sedoheptulose-7-phosphate:D-glyceraldehyde-3-phosphate glyceronetransferase, EC 2.2.1.2
   Glyceraldehyde3-phosphate + Sedoheptulose7-phosphate ⇌ D-fructose-6-phosphate + D-Erythrose4-phosphate  (cytosol)
   Genes: CLOCEL_RS03050 and CLOCEL_RS06265
   KEGG R08575

10. 2-deoxy-D-ribose-5-phosphate acetaldehyde-lyase (D-glyceraldehyde-3-phosphate-forming), EC 4.1.2.4
   deoxyribose-5-phosphate ⇌ Acetaldehyde + Glyceraldehyde3-phosphate  (cytosol)
   Genes: CLOCEL_RS08760
   KEGG R01066

11. 6-Phospho-D-glucono-1,5-lactone lactonohydrolase, EC 3.1.1.31
   H2O + 6-phospho-D-glucono-1-5-lactone → H+ + 6-Phospho-D-gluconate  (cytosol)
   Genes: CLOCEL_RS02485
   KEGG R02035

12. 2-Deoxy-D-ribose 1-phosphate 1,5-phosphomutase, EC 5.4.2.7
   deoxyribose-1-phosphate ⇌ deoxyribose-5-phosphate  (cytosol)
   Genes: CLOCEL_RS21530
   KEGG R02749

13. Deoxyribokinase, EC 2.7.1.15
   ADP + H+ + deoxyribose-5-phosphate ⇌ ATP + Thyminose  (cytosol)
   Genes: CLOCEL_RS07640
   KEGG R02750